Sesquiterpenoid and triterpenoid biosynthesis in Gordonia polyisoprenivorans (strain DSM 44266 / VH2)
Subsystem of Path2Models BMID000000140683, a genome-scale metabolic model of Gordonia polyisoprenivorans (strain DSM 44266 / VH2). It holds 1 reaction.
The model assigns no subsystems; reactions are grouped by the KEGG pathway of their KEGG reaction, so a group may be only a fragment of its pathway. Arrows are two-way because the pipeline did not curate directions.

1. 2-trans,6-trans-farnesol:NADP+ 1-oxidoreductase (MNXR7098_i), EC 1.1.1.216
   H(+) + (2E,6E)-farnesal + NADPH <=> (2E,6E)-farnesol + NADP(+)  (intracellular)